One subsystem of Path2Models BMID000000142830, a genome-scale metabolic model of Rickettsia prowazekii str. Breinl: 7 reactions and 8 genes.
The model assigns no subsystems; reactions are grouped by the KEGG pathway of their KEGG reaction, so a group may be only a fragment of its pathway. Arrows are two-way because the pipeline did not curate directions.

1. Acetyl-CoA:acetyl-CoA C-acetyltransferase, EC 2.3.1.16, 2.3.1.9
   CoA + acetoacetyl-CoA(4-) <=> 2 acetyl-CoA(4-)  (intracellular)
   Genes: H375_7880
   KEGG R00238

2. Propanoyl-CoA:carbon-dioxide ligase (ADP-forming), EC 6.4.1.3
   H(+) + (S)-methylmalonyl-CoA(5-) + ADP + phosphate <=> ATP + bicarbonate + propionyl-CoA(4-)  (intracellular)
   Genes: H375_9150 or H375_9160
   KEGG R01859

3. propanoyl-CoA:phosphate propanoyltransferase, EC 2.3.1.8, 2.3.1.n10
   CoA + propanoyl phosphate <=> propionyl-CoA(4-) + phosphate  (intracellular)
   Genes: H375_5200
   KEGG R00921

4. ATP:propanoate phosphotransferase, EC 2.7.2.1, 2.7.2.15
   ATP + propionate <=> propanoyl phosphate + ADP  (intracellular)
   Genes: H375_5190
   KEGG R01353

5. 3-Hydroxypropionyl-CoA hydro-lyase, EC 4.2.1.116, 4.2.1.17
   H2O + acryloyl-CoA(4-) <=> 3-hydroxypropanoyl-CoA(4-)  (intracellular)
   Genes: H375_560
   KEGG R03045

6. Succinate:CoA ligase (ADP-forming), EC 6.2.1.4, 6.2.1.5
   ADP + phosphate + succinyl-CoA(5-) <=> CoA + succinate(2-) + ATP  (intracellular)
   Genes: H375_1760 or H375_1770
   KEGG R00405

7. Succinate:CoA ligase (GDP-forming), EC 6.2.1.4
   H(+) + CoA + succinate(2-) + GTP <=> GDP(2-) + phosphate + succinyl-CoA(5-)  (intracellular)
   Genes: H375_1760 or H375_1770
   KEGG R00432

Subsystem: Propanoate metabolism